One subsystem of AGORA2 Ruminococcaceae nov ERR1022313, a genome-scale metabolic model of Ruminococcaceae nov ERR1022313, version 2.01: 13 reactions and 36 genes.

1. Carbamoyl-Phosphate Synthase (Glutamine-Hydrolysing), EC 6.3.5.5
   2 ATP + L-glutamine + Water + Bicarbonate -> 2 ADP + Carbamoyl phosphate + L-glutamate + 2 proton + hydrogenphosphate  (cytosol)
   Genes: (ERR1022313.contigs.RAST.CDS.5713 or ERR1022313.contigs.RAST.CDS.4794 or ERR1022313.contigs.RAST.CDS.4117) and (ERR1022313.contigs.RAST.CDS.4795 or ERR1022313.contigs.RAST.CDS.5714 or ERR1022313.contigs.RAST.CDS.4118)

2. aspartate carbamoyltransferase, EC 2.1.3.2
   L-aspartate + Carbamoyl phosphate -> N-Carbamoyl-L-aspartate + proton + hydrogenphosphate  (cytosol)
   Genes: ERR1022313.contigs.RAST.CDS.2746 or ERR1022313.contigs.RAST.CDS.4985

3. Dihydroorotase, EC 3.5.2.3
   (S)-dihydroorotate + Water <-> N-Carbamoyl-L-aspartate + proton  (cytosol)
   Genes: ERR1022313.contigs.RAST.CDS.4288 or ERR1022313.contigs.RAST.CDS.4797

4. CTP Synthase (Glutamine), EC 6.3.4.2
   ATP + L-glutamine + Water + UTP -> ADP + CTP + L-glutamate + 2 proton + hydrogenphosphate  (cytosol)
   Genes: ERR1022313.contigs.RAST.CDS.402 or ERR1022313.contigs.RAST.CDS.4113 or ERR1022313.contigs.RAST.CDS.5716

5. dihydoorotic acid dehydrogenase (quinone8), EC 1.3.5.2
   (S)-dihydroorotate + Ubiquinone-8 -> Orotate + Ubiquinol-8  (cytosol)
   Genes: (ERR1022313.contigs.RAST.CDS.4291 or ERR1022313.contigs.RAST.CDS.4791) and (ERR1022313.contigs.RAST.CDS.4292 or ERR1022313.contigs.RAST.CDS.4790)

6. Orotidine-5-phosphate pyrophosphate phosphoribosyltransferase, EC 2.4.2.10
   Orotate + 5-Phospho-alpha-D-ribose 1-diphosphate -> Orotidine 5-phosphate + Diphosphate  (cytosol)
   Genes: ERR1022313.contigs.RAST.CDS.3630 or ERR1022313.contigs.RAST.CDS.651

7. Orotidine-5-Phosphate Decarboxylase, EC 4.1.1.23
   proton + Orotidine 5-phosphate -> Carbon dioxide + UMP  (cytosol)
   Genes: ERR1022313.contigs.RAST.CDS.4796 or ERR1022313.contigs.RAST.CDS.4289

8. dihydroorotic acid (menaquinone-8), EC 1.3.5.2
   (S)-dihydroorotate + Menaquinone 8 -> Menaquinol 8 + Orotate  (cytosol)
   Genes: (ERR1022313.contigs.RAST.CDS.4790 or ERR1022313.contigs.RAST.CDS.4292) and (ERR1022313.contigs.RAST.CDS.4291 or ERR1022313.contigs.RAST.CDS.4791)

9. thymidine kinase GTPThymidine, EC 2.7.1.21
   GTP + Thymidine -> dTMP + GDP + proton  (cytosol)

10. Uridine Kinase (ATP:Uridine), EC 2.7.1.213, 2.7.1.48
   ATP + Uridine -> ADP + proton + UMP  (cytosol)
   Genes: ERR1022313.contigs.RAST.CDS.4371 or ERR1022313.contigs.RAST.CDS.2193

11. uridine kinase (GTP:Uridine), EC 2.7.1.48
   GTP + Uridine -> GDP + proton + UMP  (cytosol)
   Genes: ERR1022313.contigs.RAST.CDS.2193 or ERR1022313.contigs.RAST.CDS.4371

12. uridine kinase (ITP:Uridine), EC 2.7.1.48
   ITP(3-) + Uridine -> proton + IDP(3-) + UMP  (cytosol)
   Genes: ERR1022313.contigs.RAST.CDS.2193 or ERR1022313.contigs.RAST.CDS.4371

13. yUMP synthetase, EC 4.2.1.70
   alpha-D-Ribose 5-phosphate + uracil <-> Water + Pseudouridine 5-phosphate  (cytosol)
   Genes: ((ERR1022313.contigs.RAST.CDS.5407 or ERR1022313.contigs.RAST.CDS.166) and (ERR1022313.contigs.RAST.CDS.3944 or ERR1022313.contigs.RAST.CDS.4498)) or (unknown gene and (ERR1022313.contigs.RAST.CDS.1817 or ERR1022313.contigs.RAST.CDS.3750) and (ERR1022313.contigs.RAST.CDS.3366 or ERR1022313.contigs.RAST.CDS.2428) and (ERR1022313.contigs.RAST.CDS.4908 or ERR1022313.contigs.RAST.CDS.816 or ERR1022313.contigs.RAST.CDS.516 or ERR1022313.contigs.RAST.CDS.4978) and ERR1022313.contigs.RAST.CDS.1108 and unknown gene)

Subsystem: Pyrimidine synthesis